Membrane Lipid Metabolism in Halomonas
Subsystem of HalomonasmodelV3 (EnuhBlaise/Halomonas-elongata-Genome-Scale-Model), a genome-scale metabolic model of Halomonas. It holds 57 reactions and 31 genes.
The model file names no subsystems; reactions are grouped by the subsystem or pathway that their identifiers have in BiGG, VMH, KEGG or MetaCyc, so a group may be only a fragment of its pathway.

- Butanoyl-CoA + Flavin adenine dinucleotide oxidized <=> Crotonoyl-CoA + Flavin adenine dinucleotide reduced in the cytosol. Acyl-CoA dehydrogenase (butanoyl-CoA) (EC 1.3.99.3), encoded by fig_2745_489_peg_1060 or fig_2745_489_peg_1515 or fig_2745_489_peg_2211 or fig_2745_489_peg_268 or fig_2745_489_peg_3446.
- (S)-3-Hydroxybutanoyl-CoA <=> Crotonoyl-CoA + H2O in the cytosol. 3-hydroxyacyl-CoA dehydratase (3-hydroxybutanoyl-CoA) (EC 4.2.1.55), encoded by fig_2745_489_peg_1058 or fig_2745_489_peg_1214 or fig_2745_489_peg_203 or fig_2745_489_peg_3501.
- Flavin adenine dinucleotide oxidized + Hexanoyl-CoA (n-C6:0CoA) <=> Flavin adenine dinucleotide reduced + Trans-Hex-2-enoyl-CoA in the cytosol. Acyl-CoA dehydrogenase (hexanoyl-CoA) (EC 1.3.99.3), encoded by fig_2745_489_peg_1060 or fig_2745_489_peg_1515 or fig_2745_489_peg_2211 or fig_2745_489_peg_268 or fig_2745_489_peg_3446.
- (S)-3-Hydroxyhexanoyl-CoA <=> H2O + Trans-Hex-2-enoyl-CoA in the cytosol. 3-hydroxyacyl-CoA dehydratase (3-hydroxyhexanoyl-CoA) (EC 4.2.1.74), encoded by fig_2745_489_peg_1058 or fig_2745_489_peg_1214 or fig_2745_489_peg_3501.
- Flavin adenine dinucleotide oxidized + Octanoyl-CoA (n-C8:0CoA) <=> Flavin adenine dinucleotide reduced + Trans-Oct-2-enoyl-CoA in the cytosol. Acyl-CoA dehydrogenase (octanoyl-CoA) (EC 1.3.99.3), encoded by fig_2745_489_peg_1060 or fig_2745_489_peg_1515 or fig_2745_489_peg_2211 or fig_2745_489_peg_268 or fig_2745_489_peg_3446.
- (S)-3-Hydroxyoctanoyl-CoA <=> H2O + Trans-Oct-2-enoyl-CoA in the cytosol. 3-hydroxyacyl-CoA dehydratase (3-hydroxyoctanoyl-CoA) (EC 4.2.1.74), encoded by fig_2745_489_peg_1058 or fig_2745_489_peg_1214 or fig_2745_489_peg_3501.
- Dodecanoyl-CoA (n-C12:0CoA) + Flavin adenine dinucleotide oxidized => Trans-Dodec-2-enoyl-CoA + Flavin adenine dinucleotide reduced in the cytosol. Acyl-CoA dehydrogenase (dodecanoyl-CoA) (EC 1.3.99.3), encoded by fig_2745_489_peg_1060 or fig_2745_489_peg_1515 or fig_2745_489_peg_2211 or fig_2745_489_peg_268 or fig_2745_489_peg_3446.
- (S)-3-Hydroxydodecanoyl-CoA <=> Trans-Dodec-2-enoyl-CoA + H2O in the cytosol. 3-hydroxyacyl-CoA dehydratase (3-hydroxydodecanoyl-CoA) (EC 4.2.1.74), encoded by fig_2745_489_peg_1058 or fig_2745_489_peg_1214 or fig_2745_489_peg_3501.
- Flavin adenine dinucleotide oxidized + Tetradecanoyl-CoA (n-C14:0CoA) <=> Flavin adenine dinucleotide reduced + Trans-Tetradec-2-enoyl-CoA in the cytosol. Acyl-CoA dehydrogenase (tetradecanoyl-CoA) (EC 1.3.99.3), encoded by fig_2745_489_peg_1060 or fig_2745_489_peg_1515 or fig_2745_489_peg_2211 or fig_2745_489_peg_268 or fig_2745_489_peg_3446.
- Tetradecenoyl-CoA (n-C14:1CoA) <=> Trans-Tetradec-2-enoyl-CoA in the cytosol. 3-cis-2-trans-enoyl-CoA isomerase (EC 5.3.3.8), encoded by fig_2745_489_peg_1058 or fig_2745_489_peg_1214 or fig_2745_489_peg_1786.
- (S)-3-Hydroxytetradecanoyl-CoA <=> H2O + Trans-Tetradec-2-enoyl-CoA in the cytosol. 3-hydroxyacyl-CoA dehydratase (3-hydroxytetradecanoyl-CoA) (EC 4.2.1.74), encoded by fig_2745_489_peg_1058 or fig_2745_489_peg_1214 or fig_2745_489_peg_3501.
- Flavin adenine dinucleotide oxidized + Stearoyl-CoA (n-C18:0CoA) <=> Flavin adenine dinucleotide reduced + Trans-Octadec-2-enoyl-CoA in the cytosol. Acyl-CoA dehydrogenase (octadecanoyl-CoA), encoded by fig_2745_489_peg_1060 or fig_2745_489_peg_1515 or fig_2745_489_peg_2211 or fig_2745_489_peg_268 or fig_2745_489_peg_3446.
- Octadecenoyl-CoA (n-C18:1CoA) <=> Trans-Octadec-2-enoyl-CoA in the cytosol. 3-cis-2-trans-enoyl-CoA isomerase (EC 5.3.3.8), encoded by fig_2745_489_peg_1058 or fig_2745_489_peg_1214 or fig_2745_489_peg_1786.
- (S)-3-Hydroxyoctadecanoyl-CoA <=> H2O + Trans-Octadec-2-enoyl-CoA in the cytosol. 3-hydroxyacyl-CoA dehydratase (3-hydroxyoctadecanoyl-CoA) (EC 4.2.1.134), encoded by fig_2745_489_peg_1058 or fig_2745_489_peg_1214.
- Hexadecenoyl-CoA (n-C16:1CoA) <=> Trans-Hexadec-2-enoyl-CoA in the cytosol. 3-cis-2-trans-enoyl-CoA isomerase (EC 5.3.3.8), encoded by fig_2745_489_peg_1058 or fig_2745_489_peg_1214 or fig_2745_489_peg_1786.
- Flavin adenine dinucleotide oxidized + Palmitoyl-CoA (n-C16:0CoA) <=> Flavin adenine dinucleotide reduced + Trans-Hexadec-2-enoyl-CoA in the cytosol. Acyl-CoA dehydrogenase (hexadecanoyl-CoA) (EC 1.3.99.3), encoded by fig_2745_489_peg_1060 or fig_2745_489_peg_1515 or fig_2745_489_peg_2211 or fig_2745_489_peg_268 or fig_2745_489_peg_3446.
- (S)-3-Hydroxyhexadecanoyl-CoA <=> H2O + Trans-Hexadec-2-enoyl-CoA in the cytosol. 3-hydroxyacyl-CoA dehydratase (3-hydroxyhexadecanoyl-CoA) (EC 4.2.1.74), encoded by fig_2745_489_peg_1058 or fig_2745_489_peg_1214 or fig_2745_489_peg_3501.
- 2 Acetyl-CoA <=> Acetoacetyl-CoA + Coenzyme A in the cytosol. Acetyl-CoA C-acetyltransferase (EC 2.3.1.9), encoded by fig_2745_489_peg_1065 or fig_2745_489_peg_1079 or fig_2745_489_peg_3502 or fig_2745_489_peg_985.
- Acetoacetyl-CoA + H+ + Nicotinamide adenine dinucleotide - reduced <=> (S)-3-Hydroxybutanoyl-CoA + Nicotinamide adenine dinucleotide in the cytosol. 3-hydroxyacyl-CoA dehydrogenase (acetoacetyl-CoA) (EC 1.1.1.35), encoded by fig_2745_489_peg_2850.
- (S)-3-Hydroxybutanoyl-CoA + Nicotinamide adenine dinucleotide => Acetoacetyl-CoA + H+ + Nicotinamide adenine dinucleotide - reduced in the cytosol. 3-hydroxyacyl-CoA dehydrogenase (acetoacetyl-CoA) (EC 1.1.1.35), encoded by fig_2745_489_peg_1059 or fig_2745_489_peg_1786 or fig_2745_489_peg_203 or fig_2745_489_peg_3501.
- Acetoacetyl-CoA + Coenzyme A => 2 Acetyl-CoA in the cytosol. 3-ketoacyl-CoA thiolase (EC 2.3.1.9), encoded by fig_2745_489_peg_3235 or fig_2745_489_peg_3502.
- Acetyl-CoA + Butanoyl-CoA <=> 3-Oxohexanoyl-CoA + Coenzyme A in the cytosol. Acetyl-CoA C-acyltransferase (butanoyl-CoA) (r) (EC 2.3.1.9), encoded by fig_2745_489_peg_3502.
- 3-Oxohexanoyl-CoA + H+ + Nicotinamide adenine dinucleotide - reduced <=> (S)-3-Hydroxyhexanoyl-CoA + Nicotinamide adenine dinucleotide in the cytosol. 3-hydroxyacyl-CoA dehydrogenase (3-oxohexanoyl-CoA) (EC 1.1.1.35), encoded by fig_2745_489_peg_2850.
- (S)-3-Hydroxyhexanoyl-CoA + Nicotinamide adenine dinucleotide => 3-Oxohexanoyl-CoA + H+ + Nicotinamide adenine dinucleotide - reduced in the cytosol. 3-hydroxyacyl-CoA dehydrogenase (3-oxohexanoyl-CoA) (EC 1.1.1.35), encoded by fig_2745_489_peg_1059 or fig_2745_489_peg_1786 or fig_2745_489_peg_3501.
- Acetyl-CoA + Hexanoyl-CoA (n-C6:0CoA) <=> 3-Oxooctanoyl-CoA + Coenzyme A in the cytosol. Acetyl-CoA C-acyltransferase (hexanoyl-CoA) (r) (EC 2.3.1.9), encoded by fig_2745_489_peg_3502.
- 3-Oxooctanoyl-CoA + H+ + Nicotinamide adenine dinucleotide - reduced <=> (S)-3-Hydroxyoctanoyl-CoA + Nicotinamide adenine dinucleotide in the cytosol. 3-hydroxyacyl-CoA dehydrogenase (3-oxooctanoyl-CoA) (EC 1.1.1.35), encoded by fig_2745_489_peg_2850.
- (S)-3-Hydroxyoctanoyl-CoA + Nicotinamide adenine dinucleotide => 3-Oxooctanoyl-CoA + H+ + Nicotinamide adenine dinucleotide - reduced in the cytosol. 3-hydroxyacyl-CoA dehydrogenase (3-oxooctanoyl-CoA) (EC 1.1.1.35), encoded by fig_2745_489_peg_1059 or fig_2745_489_peg_1786 or fig_2745_489_peg_3501.
- Acetyl-CoA + Octanoyl-CoA (n-C8:0CoA) <=> 3-Oxodecanoyl-CoA + Coenzyme A in the cytosol. Acetyl-CoA C-acyltransferase (octanoyl-CoA) (r) (EC 2.3.1.9), encoded by fig_2745_489_peg_3502.
- 3-Oxodecanoyl-CoA + H+ + Nicotinamide adenine dinucleotide - reduced <=> (S)-3-Hydroxydecanoyl-CoA + Nicotinamide adenine dinucleotide in the cytosol. 3-hydroxyacyl-CoA dehydrogenase (3-oxodecanoyl-CoA) (EC 1.1.1.35), encoded by fig_2745_489_peg_2850.
- (S)-3-Hydroxydecanoyl-CoA <=> Trans-Dec-2-enoyl-CoA + H2O in the cytosol. 3-hydroxyacyl-CoA dehydratase (3-hydroxydecanoyl-CoA) (EC 4.2.1.74), encoded by fig_2745_489_peg_1058 or fig_2745_489_peg_1214 or fig_2745_489_peg_3501.
- Decanoyl-CoA (n-C10:0CoA) + Flavin adenine dinucleotide oxidized <=> Trans-Dec-2-enoyl-CoA + Flavin adenine dinucleotide reduced in the cytosol. Acyl-CoA dehydrogenase (decanoyl-CoA) (EC 1.3.99.3), encoded by fig_2745_489_peg_1060 or fig_2745_489_peg_1515 or fig_2745_489_peg_2211 or fig_2745_489_peg_268 or fig_2745_489_peg_3446.
- (S)-3-Hydroxydecanoyl-CoA + Nicotinamide adenine dinucleotide => 3-Oxodecanoyl-CoA + H+ + Nicotinamide adenine dinucleotide - reduced in the cytosol. 3-hydroxyacyl-CoA dehydrogenase (3-oxodecanoyl-CoA) (EC 1.1.1.35), encoded by fig_2745_489_peg_1059 or fig_2745_489_peg_1786 or fig_2745_489_peg_3501.
- Acetyl-CoA + Dodecanoyl-CoA (n-C12:0CoA) <=> 3-Oxotetradecanoyl-CoA + Coenzyme A in the cytosol. Acetyl-CoA C-acyltransferase (dodecanoyl-CoA) (r) (EC 2.3.1.9), encoded by fig_2745_489_peg_3502.
- 3-Oxotetradecanoyl-CoA + H+ + Nicotinamide adenine dinucleotide - reduced <=> (S)-3-Hydroxytetradecanoyl-CoA + Nicotinamide adenine dinucleotide in the cytosol. 3-hydroxyacyl-CoA dehydrogenase (3-oxotetradecanoyl-CoA) (EC 1.1.1.35), encoded by fig_2745_489_peg_2850.
- (S)-3-Hydroxytetradecanoyl-CoA + Nicotinamide adenine dinucleotide => 3-Oxotetradecanoyl-CoA + H+ + Nicotinamide adenine dinucleotide - reduced in the cytosol. 3-hydroxyacyl-CoA dehydrogenase (3-oxotetradecanoyl-CoA) (EC 1.1.1.35), encoded by fig_2745_489_peg_1059 or fig_2745_489_peg_1786 or fig_2745_489_peg_3501.
- Acetyl-CoA + Tetradecanoyl-CoA (n-C14:0CoA) <=> 3-Oxohexadecanoyl-CoA + Coenzyme A in the cytosol. Acetyl-CoA C-acyltransferase (tetradecanoyl-CoA) (r) (EC 2.3.1.9), encoded by fig_2745_489_peg_3502.
- 3-Oxohexadecanoyl-CoA + H+ + Nicotinamide adenine dinucleotide - reduced <=> (S)-3-Hydroxyhexadecanoyl-CoA + Nicotinamide adenine dinucleotide in the cytosol. 3-hydroxyacyl-CoA dehydrogenase (3-oxohexadecanoyl-CoA) (EC 1.1.1.35), encoded by fig_2745_489_peg_2850.
- (S)-3-Hydroxyhexadecanoyl-CoA + Nicotinamide adenine dinucleotide => 3-Oxohexadecanoyl-CoA + H+ + Nicotinamide adenine dinucleotide - reduced in the cytosol. 3-hydroxyacyl-CoA dehydrogenase (3-oxohexadecanoyl-CoA) (EC 1.1.1.35), encoded by fig_2745_489_peg_1059 or fig_2745_489_peg_1786 or fig_2745_489_peg_3501.
- 3-Oxooctadecanoyl-CoA + Coenzyme A <=> Acetyl-CoA + Palmitoyl-CoA (n-C16:0CoA) in the cytosol. Acetyl-CoA acyltransferase (hexadecanoyl-CoA), (r), encoded by fig_2745_489_peg_3502.
- Acetyl-CoA + ATP + Bicarbonate => ADP + H+ + Malonyl-CoA + Phosphate in the cytosol. Acetyl-CoA carboxylase (EC 6.4.1.2), encoded by (fig_2745_489_peg_3476 and fig_2745_489_peg_3477) or (fig_2745_489_peg_1910 and fig_2745_489_peg_3150 and fig_2745_489_peg_3476) or (fig_2745_489_peg_1910 and fig_2745_489_peg_3476 and fig_2745_489_peg_3477).
- Acyl carrier protein + Malonyl-CoA <=> Coenzyme A + Malonyl-[acyl-carrier protein] in the cytosol. Malonyl-CoA-ACP transacylase (EC 2.3.1.86), encoded by fig_2745_489_peg_3380 or (fig_2745_489_peg_3380 and fig_2745_489_peg_3382).
- Acetoacetyl-ACP + 14 H+ + 4 Malonyl-[acyl-carrier protein] + 10 Nicotinamide adenine dinucleotide phosphate - reduced => 4 Acyl carrier protein + 4 CO2 + Dodecanoyl-ACP (n-C12:0ACP) + 5 H2O + 10 Nicotinamide adenine dinucleotide phosphate in the cytosol. Fatty acid biosynthesis (n-C12:0), encoded by (fig_2745_489_peg_2393 and fig_2745_489_peg_3381) or (fig_2745_489_peg_3381 and fig_2745_489_peg_3384).
- Acyl carrier protein + Acetyl-CoA <=> Acetyl-ACP + Coenzyme A in the cytosol. Acetyl-CoA ACP transacylase (EC 2.3.1.86), encoded by fig_2745_489_peg_2393 or fig_2745_489_peg_2661 or fig_2745_489_peg_3252 or (fig_2745_489_peg_3252 and fig_2745_489_peg_3382).
- Acetyl-ACP + H+ + Malonyl-[acyl-carrier protein] => Acyl carrier protein + Acetoacetyl-ACP + CO2 in the cytosol. Beta-ketoacyl-ACP synthase (EC 2.3.1.86), encoded by fig_2745_489_peg_2393 or fig_2745_489_peg_2661 or fig_2745_489_peg_3252 or fig_2745_489_peg_3384.
- Acetoacetyl-ACP + 17 H+ + 5 Malonyl-[acyl-carrier protein] + 12 Nicotinamide adenine dinucleotide phosphate - reduced => 5 Acyl carrier protein + 5 CO2 + 6 H2O + Myristoyl-ACP (n-C14:0ACP) + 12 Nicotinamide adenine dinucleotide phosphate in the cytosol. Fatty acid biosynthesis (n-C14:0), encoded by fig_2745_489_peg_197 or (fig_2745_489_peg_2393 and fig_2745_489_peg_3381) or (fig_2745_489_peg_3381 and fig_2745_489_peg_3384).
- Acetoacetyl-ACP + 16 H+ + 5 Malonyl-[acyl-carrier protein] + 11 Nicotinamide adenine dinucleotide phosphate - reduced => 5 Acyl carrier protein + 5 CO2 + 6 H2O + 11 Nicotinamide adenine dinucleotide phosphate + Cis-tetradec-7-enoyl-[acyl-carrier protein] (n-C14:1) in the cytosol. Fatty acid biosynthesis (n-C14:1), encoded by fig_2745_489_peg_2393 and fig_2745_489_peg_3381.
- Acetoacetyl-ACP + 20 H+ + 6 Malonyl-[acyl-carrier protein] + 14 Nicotinamide adenine dinucleotide phosphate - reduced => 6 Acyl carrier protein + 6 CO2 + 7 H2O + 14 Nicotinamide adenine dinucleotide phosphate + Palmitoyl-ACP (n-C16:0ACP) in the cytosol. Fatty acid biosynthesis (n-C16:0), encoded by fig_2745_489_peg_197 or (fig_2745_489_peg_2393 and fig_2745_489_peg_3381) or (fig_2745_489_peg_3381 and fig_2745_489_peg_3384).
- Acetoacetyl-ACP + 19 H+ + 6 Malonyl-[acyl-carrier protein] + 13 Nicotinamide adenine dinucleotide phosphate - reduced => 6 Acyl carrier protein + 6 CO2 + 7 H2O + Cis-hexadec-9-enoyl-[acyl-carrier protein] (n-C16:1) + 13 Nicotinamide adenine dinucleotide phosphate in the cytosol. Fatty acid biosynthesis (n-C16:1), encoded by fig_2745_489_peg_2393 and fig_2745_489_peg_3381.
- Acetoacetyl-ACP + 22 H+ + 7 Malonyl-[acyl-carrier protein] + 15 Nicotinamide adenine dinucleotide phosphate - reduced => 7 Acyl carrier protein + 7 CO2 + 8 H2O + 15 Nicotinamide adenine dinucleotide phosphate + Cis-octadec-11-enoyl-[acyl-carrier protein] (n-C18:1) in the cytosol. Fatty acid biosynthesis (n-C18:1), encoded by fig_2745_489_peg_197 or (fig_2745_489_peg_2393 and fig_2745_489_peg_3381 and fig_2745_489_peg_3384).
- Dodecanoyl-ACP (n-C12:0ACP) + 2 H+ + Malonyl-[acyl-carrier protein] + Nicotinamide adenine dinucleotide phosphate - reduced => (R)-3-Hydroxytetradecanoyl-[acyl-carrier protein] + Acyl carrier protein + CO2 + Nicotinamide adenine dinucleotide phosphate in the cytosol. 3-hydroxy-myristoyl-ACP synthesis, encoded by fig_2745_489_peg_2661 or (fig_2745_489_peg_1063 and fig_2745_489_peg_2661) or (fig_2745_489_peg_2393 and fig_2745_489_peg_3381) or (fig_2745_489_peg_2661 and fig_2745_489_peg_937) or (fig_2745_489_peg_3381 and fig_2745_489_peg_3384).
- Acetyl-CoA + H+ + Malonyl-[acyl-carrier protein] => Acetoacetyl-ACP + CO2 + Coenzyme A in the cytosol. Beta-ketoacyl-ACP synthase (2) (EC 2.3.1.180), encoded by fig_2745_489_peg_2661 or fig_2745_489_peg_3252.
- H+ + Malonyl-[acyl-carrier protein] => Acetyl-ACP + CO2 in the cytosol. Malonyl-ACP decarboxylase (EC 4.1.1.87), encoded by fig_2745_489_peg_2393 or fig_2745_489_peg_2661 or fig_2745_489_peg_3252.
- 3-Oxododecanoyl-CoA + Coenzyme A => Acetyl-CoA + Decanoyl-CoA (n-C10:0CoA) in the cytosol. Acetyl-CoA C-acyltransferase (decanoyl-CoA) (r) (EC 2.3.1.9), encoded by fig_2745_489_peg_3502.
- 3-Oxododecanoyl-CoA + H+ + Nicotinamide adenine dinucleotide - reduced <=> (S)-3-Hydroxydodecanoyl-CoA + Nicotinamide adenine dinucleotide in the cytosol. 3-hydroxyacyl-CoA dehydrogenase (3-oxododecanoyl-CoA) (EC 1.1.1.35), encoded by fig_2745_489_peg_2850.
- (S)-3-Hydroxydodecanoyl-CoA + Nicotinamide adenine dinucleotide => 3-Oxododecanoyl-CoA + H+ + Nicotinamide adenine dinucleotide - reduced in the cytosol. 3-hydroxyacyl-CoA dehydrogenase (3-oxododecanoyl-CoA) (EC 1.1.1.35), encoded by fig_2745_489_peg_1059 or fig_2745_489_peg_1786 or fig_2745_489_peg_3501.
- 3-Oxooctadecanoyl-CoA + H+ + Nicotinamide adenine dinucleotide - reduced <=> (S)-3-Hydroxyoctadecanoyl-CoA + Nicotinamide adenine dinucleotide in the cytosol. 3-hydroxyacyl-CoA dehydrogenase (3-oxooctadecanoyl-CoA), peroxisomal (EC 1.1.1.35), encoded by fig_2745_489_peg_2850.
- (S)-3-Hydroxyoctadecanoyl-CoA + Nicotinamide adenine dinucleotide => 3-Oxooctadecanoyl-CoA + H+ + Nicotinamide adenine dinucleotide - reduced in the cytosol. 3-hydroxyacyl-CoA dehydrogenase (3-oxooctadecanoyl-CoA) (EC 1.1.1.35), encoded by fig_2745_489_peg_1786.

Genes: fig_2745_489_peg_1065, fig_2745_489_peg_1079, fig_2745_489_peg_3502, fig_2745_489_peg_985, fig_2745_489_peg_3476, fig_2745_489_peg_3477, fig_2745_489_peg_1910, fig_2745_489_peg_3150, fig_2745_489_peg_1060, fig_2745_489_peg_1515, fig_2745_489_peg_2211, fig_2745_489_peg_268, fig_2745_489_peg_3446, fig_2745_489_peg_2393, fig_2745_489_peg_2661, fig_2745_489_peg_3252, fig_2745_489_peg_3382, fig_2745_489_peg_3381, fig_2745_489_peg_3384, fig_2745_489_peg_197, fig_2745_489_peg_1058, fig_2745_489_peg_1214, fig_2745_489_peg_1786, fig_2745_489_peg_203, fig_2745_489_peg_3501, fig_2745_489_peg_2850, fig_2745_489_peg_1059, fig_2745_489_peg_1063, fig_2745_489_peg_937, fig_2745_489_peg_3235, fig_2745_489_peg_3380